One subsystem of 1440772.3 (emmamglass/PATHGENN), a genome-scale metabolic model of Streptococcus pyogenes STAB901: 5 reactions and 7 genes.
The model file names no subsystems; reactions are grouped by the subsystem or pathway that their identifiers have in BiGG, VMH, KEGG or MetaCyc, so a group may be only a fragment of its pathway.
Identifiers like spyo:STAB901_01045 are KEGG genes, often of other species, which seem to stand in for this genome's matching genes.

1. L-ribulose-5-phosphate 4-epimerase, EC 5.1.3.4
   L-ribulose-5-phosphate <=> D-Xylulose5-phosphate  (cytosol)
   Genes: spyo:STAB901_01045

2. Ribulose Phosphate 3 Epimerase, EC 5.-.-.-, 5.1.3.1, 5.1.3.22
   L-ribulose-5-phosphate <=> L-Xylulose 5-phosphate  (cytosol)
   Genes: sia:M1425_2327 or spyo:STAB901_01040

3. 2-Dehydro-3-deoxy-D-gluconate:NAD+ 5-oxidoreductase, EC 1.1.1.125, 1.1.1.127
   2-keto-3-deoxygluconate + NAD <=> 2,5-Diketo-3-deoxy-D-gluconate + NADH + H+  (cytosol)
   Genes: saga:M5M_08075

4. 3-dehydro-L-gulonate-6-phosphate carboxy-lyase, EC 4.1.1.85
   3-keto-L-gulonate-6-phosphate + H+ => CO2 + L-Xylulose 5-phosphate  (cytosol)
   Genes: spyo:STAB901_01035

5. GALU, EC 2.7.7.9
   UTP + Glucose-1-phosphate <=> PPi + UDP-glucose  (cytosol)
   Genes: spy:SPy_0224 or spyo:STAB901_09030

Subsystem: Pentose and glucuronate interconversions